One subsystem of P1_H8 (Mvgnu/glyclact), a genome-scale metabolic model of an organism or community that the file does not name: 8 reactions and 2 genes.
The model file names no subsystems; reactions are grouped by the subsystem or pathway that their identifiers have in BiGG, VMH, KEGG or MetaCyc, so a group may be only a fragment of its pathway.

reaction | equation | compartment | EC | gene rule | PMID
CHOLINE-SULFATASE-RXN | Choline sulfate + H2O => Choline + H+ + Sulfate | cytosol | 3.1.6.6 | BDPDOBOL_00124 | -
Creatinase | Creatine cytosol + H2O => Sarcosine + Urea | cytosol | - | - | -
Dimethylglycine dehydrogenase | N,N-Dimethylglycine + H2O + NAD+ <=> Formaldehyde + H+ + NADH + Sarcosine | cytosol | - | BDPDOBOL_03141 | -
Carnitine 3 dehydrogenase | L-Carnitine + NAD+ => 3 dehydrocarnitine + H+ + NADH | cytosol | - | - | -
3 oxoacid CoA transferase  Succinyl CoA dehydrocarnitine | 3 dehydrocarnitine + Succinyl-CoA => 3 dehydrocarnitine coenzyme A + Succinate | cytosol | - | - | -
Glycine betaine CoA C acetyltransferase | CoA + 3 dehydrocarnitine coenzyme A <=> Acetyl-CoA + Glycine betaine coenzyme A | cytosol | - | - | -
Glycine betaine CoA thioesterase | Glycine betaine coenzyme A + H2O => CoA + Glycine betaine + H+ | cytosol | - | - | -
Glycine betaine demethylase | Glycine betaine + H2O + O2 => N,N-Dimethylglycine + Formaldehyde + Hydrogen peroxide | cytosol | - | - | -

Subsystem: Alternate Carbon and Nitrogen source, Amines and Polyamines Metabolism